Reactions with no subsystem in an organism or community that the file does not name (part 4 of 4)
Subsystem of allOutput (diCenzo-GC/S_meliloti_pSymA_swapping), a genome-scale metabolic model of an organism or community that the file does not name. It holds 450 reactions and 371 genes.

- UDP-glucose + inner core oligosaccharide lipid A -> UDP + glucosyl-inner core oligosaccharide lipid A in the cytosol. glucosyltransferase I (LPS core synthesis), encoded by Annotation_Ak83.CDS.12283 or Annotation_Ak83.CDS.12284 or Annotation_Ak83.CDS.12285.
- UDP-glucose + glucosyl-inner core oligosaccharide lipid A -> UDP + galactosyl-glucosyl-inner core oligosaccharide lipid A in the cytosol. galactosyltransferase I (LPS core synthesis), encoded by unknown gene.
- UDP-glucose + galactosyl-glucosyl-inner core oligosaccharide lipid A -> UDP + glucosyl-galactosyl-glucosyl-inner core oligosaccharide lipid A in the cytosol. glucosyltransferase II (LPS core synthesis), encoded by Annotation_Ak83.CDS.12283 or Annotation_Ak83.CDS.12284 or Annotation_Ak83.CDS.12285.
- UDP-glucose + glucosyl-galactosyl-glucosyl-inner core oligosaccharide lipid A -> UDP + glucosyl-glucosyl-galactosyl-glucosyl-inner core oligosaccharide lipid A in the cytosol. glucosyltransferase III (LPS core synthesis), encoded by Annotation_Ak83.CDS.12283 or Annotation_Ak83.CDS.12284 or Annotation_Ak83.CDS.12285.
- ADP-L-glycero-D-manno-heptose + glucosyl-glucosyl-galactosyl-glucosyl-inner core oligosaccharide lipid A -> core oligosaccharide lipid A + ADP in the cytosol. heptosyltransferase IV (LPS core synthesis), encoded by unknown gene.
- H2O + O2 + Urate -> CO2 + H2O2 + Allantoin in the cytosol. uricase (EC 1.7.3.3), encoded by Annotation_Ak83.CDS.14094 or Annotation_Ak83.CDS.13259.
- H2O + AIR <-> 2 H+ + Phosphate + 0.5 O2 + Glycolaldehyde + Toxopyrimidine in the cytosol. 4-amino-5-hydroxymethyl-2-methylpyrimidine synthetase, encoded by Annotation_Ak83.CDS.9695.
- Putrescine + S-Adenosyl-L-methionine -> Spermidine + CO2 + 5-Methylthioadenosine in the cytosol. Spermidine synthase, encoded by unknown gene.
- O2 + FMNH2 <-> H2O + D-Erythrose4-phosphate + Dimethylbenzimidazole in the cytosol. 5,6-dimethylbenzimidazole synthase, encoded by Annotation_Ak83.CDS.12564.
- UDP-glucose + alpha-D-Galactosyl-diphosphoundecaprenol <-> UDP + cpdEPSi2 in the cytosol. Glucosyltransferase, encoded by Annotation_Ak83.CDS.10112.
- UDP-glucose + cpdEPSi2 <-> UDP + cpdEPSi3 in the cytosol. Glucosyltransferase, encoded by Annotation_Ak83.CDS.10113.
- Acetyl-CoA + cpdEPSi3 <-> CoA + cpdEPSi4 in the cytosol. Acetyltransferase, encoded by Annotation_Ak83.CDS.10126.
- UDP-glucose + cpdEPSi4 <-> UDP + cpdEPSi5 in the cytosol. Glucosyltransferase, encoded by Annotation_Ak83.CDS.10111.
- UDP-glucose + cpdEPSi5 <-> UDP + cpdEPSi6 in the cytosol. Glucosyltransferase, encoded by Annotation_Ak83.CDS.10110.
- UDP-glucose + cpdEPSi6 <-> UDP + cpdEPSi7 in the cytosol. Glucosyltransferase, encoded by Annotation_Ak83.CDS.10121.
- UDP-glucose + cpdEPSi7 <-> UDP + cpdEPSi8 in the cytosol. Glucosyltransferase, encoded by Annotation_Ak83.CDS.10119.
- Succinyl-CoA + cpdEPSi8 <-> UDP + cpdEPSi9 in the cytosol. Succinyltransferase, encoded by Annotation_Ak83.CDS.10115.
- UDP-glucose + cpdEPSi9 <-> UDP + cpdEPSi10 in the cytosol. Glucosyltransferase, encoded by unknown gene.
- H2O + Phosphoenolpyruvate + cpdEPSi10 <-> H+ + Phosphate + cpdEPSi11 in the cytosol. Pyruvyltransferase, encoded by Annotation_Ak83.CDS.10120.
- ATP + D-Chondrosamine -> ADP + D-Galactosamine 6-phosphate in the cytosol. Galactosamine kinase, encoded by Annotation_Ak83.CDS.10459.
- H2O + N5-Methyl-L-glutamine <-> L-Glutamate + NH3 + N-Methyl-L-glutamate in the cytosol. N-methyl-L-glutamate synthase, encoded by Annotation_Ak83.CDS.14229 and Annotation_Ak83.CDS.14230 and Annotation_Ak83.CDS.14231.
- H2O + 2 ATP + 2 L-Glutamine + Hydrogenobyrinate <-> PPi + 2 ADP + 2 L-Glutamate + Hydrogenobyrinate diamide in the cytosol. Hydrogenobyrinate  <=> Hydrogenobyrinate a,c diamide, encoded by Annotation_Ak83.CDS.12727.
- NADH + H2O + N-Methyl-L-glutamate <-> NAD + L-Glutamate + Formaldehyde in the cytosol. N-methyl glutamate dehydrogenase, encoded by Annotation_Ak83.CDS.14224 and Annotation_Ak83.CDS.14225 and Annotation_Ak83.CDS.14226 and Annotation_Ak83.CDS.14227.
- L-Glutamine + cpdNAGG <-> L-Glutamate + cpdNAGGA in the cytosol. N-acetylglutaminylglutamine amide synthase, encoded by Annotation_Ak83.CDS.9191.
- ATP + L-Glutamate + 10-Formyltetrahydrofolate -> H+ + Phosphate + ADP + 10-Formyl-THF-L-glutamate in the cytosol. 10-Formyltetrahydrofolate:L-glutamate ligase (ADP-forming) (EC 6.3.2.12, 6.3.2.17), encoded by Annotation_Ak83.CDS.14172 and Annotation_Ak83.CDS.14172.
- 2-Oxoglutarate + 4-Hydroxy-L-glutamate <-> L-Glutamate + 4-Hydroxy-2-oxoglutarate in the cytosol. 4-Hydroxy-L-glutamate:2-oxoglutarate aminotransferase (EC 2.6.1.23), encoded by (Annotation_Ak83.CDS.12756 or Annotation_Ak83.CDS.13177 or Annotation_Ak83.CDS.12446 or Annotation_Ak83.CDS.14446 or Annotation_Ak83.CDS.11028 or Annotation_Ak83.CDS.9610 or Annotation_Ak83.CDS.13356 or Annotation_Ak83.CDS.14092) or (Annotation_Ak83.CDS.8307 or Annotation_Ak83.CDS.12685 or Annotation_Ak83.CDS.8332).
- H+ + L-Glutamate + L-3-Cyanoalanine -> H2O + CO2 + gamma-Glutamyl-3-aminopropiononitrile in the cytosol. (5-Glutamyl)-peptide:amino-acid 5-glutamyltransferase (EC 2.3.2.2), encoded by Annotation_Ak83.CDS.9723.
- H2O + gly-glu-L <-> L-Glutamate + Glycine in the cytosol. aminopeptidase, encoded by Annotation_Ak83.CDS.14290 or Annotation_Ak83.CDS.8574 or Annotation_Ak83.CDS.11556 or (Annotation_Ak83.CDS.10069 or Annotation_Ak83.CDS.12450) or Annotation_Ak83.CDS.11768.
- H2O + ala-L-glu-L <-> L-Glutamate + L-Alanine in the cytosol. aminopeptidase, encoded by Annotation_Ak83.CDS.14290 or Annotation_Ak83.CDS.8574 or Annotation_Ak83.CDS.11556 or (Annotation_Ak83.CDS.10069 or Annotation_Ak83.CDS.12450) or Annotation_Ak83.CDS.11768.
- H2O + ala-L-asp-L <-> L-Alanine + L-Aspartate in the cytosol. aminopeptidase (EC 3.4.13.18), encoded by Annotation_Ak83.CDS.14290 or Annotation_Ak83.CDS.8574 or Annotation_Ak83.CDS.11556 or (Annotation_Ak83.CDS.10069 or Annotation_Ak83.CDS.12450) or Annotation_Ak83.CDS.11768.
- H2O + H+ + met-L-ala-L <-> L-Alanine + L-Methionine in the cytosol. aminopeptidase, encoded by Annotation_Ak83.CDS.8574 or Annotation_Ak83.CDS.14290 or (Annotation_Ak83.CDS.10069 or Annotation_Ak83.CDS.12450) or Annotation_Ak83.CDS.11768 or Annotation_Ak83.CDS.11556.
- H2O + Ala-Gln <-> L-Glutamine + L-Alanine in the cytosol. aminopeptidase (EC 3.4.13.18), encoded by Annotation_Ak83.CDS.14290 or Annotation_Ak83.CDS.8574 or Annotation_Ak83.CDS.11556 or (Annotation_Ak83.CDS.10069 or Annotation_Ak83.CDS.12450) or Annotation_Ak83.CDS.11768.
- H2O + L-alanylglycine <-> L-Alanine + Glycine in the cytosol. aminopeptidase (EC 3.4.13.18), encoded by Annotation_Ak83.CDS.14290 or Annotation_Ak83.CDS.8574 or Annotation_Ak83.CDS.11556 or (Annotation_Ak83.CDS.10069 or Annotation_Ak83.CDS.12450) or Annotation_Ak83.CDS.11768.
- H2O + Gly-Met <-> Glycine + L-Methionine in the cytosol. aminopeptidase (EC 3.4.13.18), encoded by Annotation_Ak83.CDS.14290 or Annotation_Ak83.CDS.8574 or Annotation_Ak83.CDS.11556 or (Annotation_Ak83.CDS.10069 or Annotation_Ak83.CDS.12450) or Annotation_Ak83.CDS.11768.
- H2O + gly-asp-L <-> L-Aspartate + Glycine in the cytosol. aminopeptidase (EC 3.4.13.18), encoded by Annotation_Ak83.CDS.14290 or Annotation_Ak83.CDS.8574 or Annotation_Ak83.CDS.11556 or (Annotation_Ak83.CDS.10069 or Annotation_Ak83.CDS.12450) or Annotation_Ak83.CDS.11768.
- H2O + gly-asn-L <-> Glycine + L-Asparagine in the cytosol. aminopeptidase, encoded by Annotation_Ak83.CDS.14290 or Annotation_Ak83.CDS.8574 or Annotation_Ak83.CDS.11556 or (Annotation_Ak83.CDS.10069 or Annotation_Ak83.CDS.12450) or Annotation_Ak83.CDS.11768.
- H2O + Gly-Gln <-> L-Glutamine + Glycine in the cytosol. aminopeptidase (EC 3.4.13.18), encoded by Annotation_Ak83.CDS.14290 or Annotation_Ak83.CDS.8574 or Annotation_Ak83.CDS.11556 or (Annotation_Ak83.CDS.10069 or Annotation_Ak83.CDS.12450) or Annotation_Ak83.CDS.11768.
- H2O + Gly-Cys <-> L-Cysteine + Glycine in the cytosol. Gly-Cys aminopeptidase (EC 3.4.11.2), encoded by Annotation_Ak83.CDS.14290 or Annotation_Ak83.CDS.8574 or Annotation_Ak83.CDS.11556 or (Annotation_Ak83.CDS.10069 or Annotation_Ak83.CDS.12450) or Annotation_Ak83.CDS.11768.
- H2O + Gly-Leu <-> L-Leucine + Glycine in the cytosol. Gly-Leu aminopeptidase (EC 3.4.11.2), encoded by Annotation_Ak83.CDS.14290 or Annotation_Ak83.CDS.8574 or Annotation_Ak83.CDS.11556 or (Annotation_Ak83.CDS.10069 or Annotation_Ak83.CDS.12450) or Annotation_Ak83.CDS.11768.
- H2O + Gly-Phe <-> Glycine + L-Phenylalanine in the cytosol. Gly-Phe aminopeptidase (EC 3.4.11.2), encoded by Annotation_Ak83.CDS.14290 or Annotation_Ak83.CDS.8574 or Annotation_Ak83.CDS.11556 or (Annotation_Ak83.CDS.10069 or Annotation_Ak83.CDS.12450) or Annotation_Ak83.CDS.11768.
- H2O + Gly-Tyr <-> L-Tyrosine + Glycine in the cytosol. Gly-Try aminopeptidase (EC 3.4.11.2), encoded by Annotation_Ak83.CDS.14290 or Annotation_Ak83.CDS.8574 or Annotation_Ak83.CDS.11556 or (Annotation_Ak83.CDS.10069 or Annotation_Ak83.CDS.12450) or Annotation_Ak83.CDS.11768.
- ATP + L-Tyrosine + L-Cysteine + 1-deoxy-D-xylulose5-phosphate -> H2O + PPi + CO2 + AMP + L-Alanine + 4-Hydroxy-benzylalcohol + 4-Methyl-5--2-phosphoethyl-thiazole in the cytosol. thiazole phosphate synthesis, encoded by Annotation_Ak83.CDS.9693 and Annotation_Ak83.CDS.9692.
- H2O + Ala-His <-> L-Alanine + L-Histidine in the cytosol. aminopeptidase (EC 3.4.13.18), encoded by Annotation_Ak83.CDS.14290 or Annotation_Ak83.CDS.8574 or Annotation_Ak83.CDS.11556 or (Annotation_Ak83.CDS.10069 or Annotation_Ak83.CDS.12450) or Annotation_Ak83.CDS.11768.
- H2O + ala-L-Thr-L <-> L-Threonine + L-Alanine in the cytosol. aminopeptidase, encoded by Annotation_Ak83.CDS.14290 or Annotation_Ak83.CDS.8574 or Annotation_Ak83.CDS.11556 or (Annotation_Ak83.CDS.10069 or Annotation_Ak83.CDS.12450) or Annotation_Ak83.CDS.11768.
- ATP + L-Threonine <-> ADP + L-Threonine phosphate in the cytosol. Threonine phosphate synthase, encoded by unknown gene.
- L-Cysteine -> L-Alanine + S in the cytosol. sulphur atom for Fe_S cluster biogenesis, encoded by Annotation_Ak83.CDS.12459.
- 4 Fe2+ + 2 S -> cpdFe4S4 in the cytosol. Iron sulfur cluster assembly, encoded by Annotation_Ak83.CDS.12038.
- Mg + Calomide + Oxidized glutathione + H+ + ATP + Molybdate + Homocitrate + cpdFe4S4 + Pyridoxol + hemeO + Thiamin -> cpdSymCoF in the cytosol. Symbiosis cofactors, spontaneous (no gene).
- Succinate + Cystathionine <-> L-Cysteine + O-Succinyl-L-homoserine in the cytosol. O-Succinyl-L-homoserine succinate-lyase (adding cysteine) (EC 2.5.1.48), encoded by Annotation_Ak83.CDS.14218 or Annotation_Ak83.CDS.13364 or Annotation_Ak83.CDS.13067.
- Acetyl-CoA + 2 L-Glutamine <-> CoA + H2O + H+ + cpdNAGG in the cytosol. N-acetylglutaminylglutamine synthase, encoded by Annotation_Ak83.CDS.9190.
- NADH + H+ + O2 + (CH3)2NH <-> NAD + H2O + Methanamine + Formaldehyde in the cytosol. dimethylamine monooxygenase, encoded by Annotation_Ak83.CDS.14244 and Annotation_Ak83.CDS.14243 and Annotation_Ak83.CDS.14242 and Annotation_Ak83.CDS.14241.
- NADH + H+ + O2 + Stachydrine <-> NAD + H2O + Formaldehyde + cpdNMLP in the cytosol. Stachydrine N-demethylation, encoded by Annotation_Ak83.CDS.9079 and Annotation_Ak83.CDS.9078 and Annotation_Ak83.CDS.8260.
- H2O + O2 + cpdNMLP <-> H2O2 + L-Proline + Formaldehyde in the cytosol. N-methyl-L-proline N-demethylation, encoded by Annotation_Ak83.CDS.10181.
- CoA + ATP + Malonate -> PPi + Malonyl-CoA + AMP in the cytosol. Malonyl-CoA synthetase, encoded by Annotation_Ak83.CDS.7991.
- 12 NADPH + 17 H+ + 6 Malonyl-CoA + Acetyl-CoA -> 7 CoA + 12 NADP + 5 H2O + 6 CO2 + Myristic acid in the cytosol. b-ketoacyl synthetase (n-C14:0), encoded by Annotation_Ak83.CDS.14385 or Annotation_Ak83.CDS.11757 or Annotation_Ak83.CDS.11836 or Annotation_Ak83.CDS.12721.
- 15 NADPH + 22 H+ + 8 Malonyl-CoA + Acetyl-CoA -> 9 CoA + 15 NADP + 7 H2O + 8 CO2 + octadecenoate in the cytosol. b-ketoacyl synthetase (n-C18:1), encoded by Annotation_Ak83.CDS.14385 or Annotation_Ak83.CDS.11757 or Annotation_Ak83.CDS.11836 or Annotation_Ak83.CDS.12721.
- 2 UDP-N-acetylglucosamine <-> 2 UDP + cpdNFIM2 in the cytosol. N-acetylglucosaminyltransferase, disaccharide, encoded by Annotation_Ak83.CDS.8899.
- UDP-N-acetylglucosamine + cpdNFIM2 <-> UDP + cpdNFIM3 in the cytosol. N-acetylglucosaminyltransferase, trisaccharide, encoded by Annotation_Ak83.CDS.8899.
- UDP-N-acetylglucosamine + cpdNFIM3 <-> UDP + cpdNFIM4 in the cytosol. N-acetylglucosaminyltransferase, tetrasaccharide, encoded by Annotation_Ak83.CDS.8899.
- H2O + cpdNFIM4 <-> H+ + Acetate + cpdNFIM5 in the cytosol. Nod factor backbone deacetylase, encoded by Annotation_Ak83.CDS.8898.
- Citrate <-> Acetate + Oxaloacetate in the cytosol. Citrate oxaloacetate-lyase ((pro-3S)-CH2COO- -->acetate) (EC 4.1.3.6), encoded by Annotation_Ak83.CDS.13980.
- Acetyl-CoA + cpdNFIM5 <-> CoA + H+ + cpdNFIM6 in the cytosol. Nod factor acetyltransferase, encoded by Annotation_Ak83.CDS.8961.
- NAD + H2O + Phosphonoacetaldehyde <-> NADH + H+ + Fosfonet in the cytosol. phosphonoacetaldehyde dehydrogenase, encoded by Annotation_Ak83.CDS.10210.
- NADPH + H+ + O2 + (CH3)3N <-> NADP + H2O + (CH3)3NO in the cytosol. N,N,N-trimethylamine,NADPH:oxygen oxidoreductase, encoded by Annotation_Ak83.CDS.14245.
- 4 H+ + 4 Cytochrome c2+ + O2 <-> 2 H2O + 4 Cytochrome c3+ in the cytosol. Ferrocytochrome-c:oxygen oxidoreductase (EC 1.7.2.1, 1.9.3.1), encoded by ((Annotation_Ak83.CDS.8963 or Annotation_Ak83.CDS.8458) or Annotation_Ak83.CDS.13371 or (Annotation_Ak83.CDS.11428 or Annotation_Ak83.CDS.9473 or Annotation_Ak83.CDS.10244) or Annotation_Ak83.CDS.13373 or (Annotation_Ak83.CDS.11429 or Annotation_Ak83.CDS.10242) or (Annotation_Ak83.CDS.8965 or Annotation_Ak83.CDS.8460) or (Annotation_Ak83.CDS.8459 or Annotation_Ak83.CDS.8964) or (Annotation_Ak83.CDS.8966 or Annotation_Ak83.CDS.8461) or (Annotation_Ak83.CDS.10242 or Annotation_Ak83.CDS.4227) or Annotation_Ak83.CDS.13370 or Annotation_Ak83.CDS.13725 or Annotation_Ak83.CDS.13372) or ((Annotation_Ak83.CDS.8819) or (Annotation_Ak83.CDS.8820)).
- Inositol 1-phosphate <-> D-glucose-6-phosphate in the cytosol. 1L-myo-Inositol-1-phosphate lyase (isomerizing), encoded by Annotation_Ak83.CDS.9406.
- Pyrroloquinoline-quinone + Methanol -> Formaldehyde + PQQH2 in the cytosol. rxn00847 (EC 1.1.99.8), encoded by Annotation_Ak83.CDS.9474.
- H2O + 1,3-Bisphospho-D-glycerate -> 2 H+ + Phosphate + 3-Phosphoglycerate in the cytosol. 3-Phospho-D-glyceroyl phosphate phosphohydrolase (EC 3.6.1.7), encoded by Annotation_Ak83.CDS.2364.
- NAD + Dihydrolipoamide <-> NADH + H+ + Lipoamide in the cytosol. Dihydrolipoamide:NAD+ oxidoreductase (EC 1.8.1.4), encoded by Annotation_Ak83.CDS.13909 or Annotation_Ak83.CDS.13799 or Annotation_Ak83.CDS.12069.
- H+ + Tartrate -> CO2 + Glycerate in the cytosol. R Tartrate carboxy lyase (EC 4.1.1.73), encoded by Annotation_Ak83.CDS.8796 and Annotation_Ak83.CDS.8796.
- NAD + 3-Hydroxyisobutyrate <-> NADH + H+ + 3-Oxo-2-methylpropanoate in the cytosol. 3-Hydroxy-2-methylpropanoate:NAD+ oxidoreductase (EC 1.1.1.31), encoded by (Annotation_Ak83.CDS.9798 or Annotation_Ak83.CDS.9770) or (Annotation_Ak83.CDS.13039 or Annotation_Ak83.CDS.10995).
- CoA + NAD + 3-Oxo-2-methylpropanoate <-> NADH + CO2 + Propionyl-CoA in the cytosol. 2-Methyl-3-oxopropanoate:NAD+ oxidoreductase (CoA-propanoylating) (EC 1.2.1.27), encoded by Annotation_Ak83.CDS.11245.
- H2O + NG,NG-Dimethyl-L-arginine -> (CH3)2NH + Citrulline in the cytosol. NG,NG-Dimethyl-L-arginine dimethylamidohydrolase (EC 3.5.3.18), encoded by Annotation_Ak83.CDS.10376.
- O2 + 2 Isobutyryl-CoA -> 2 H2O + 2 Methacrylyl-CoA in the cytosol. 2-Methylpropanoyl-CoA:oxygen 2,3-oxidoreductase (EC 1.3.99.2), encoded by Annotation_Ak83.CDS.8535 or Annotation_Ak83.CDS.13040 or Annotation_Ak83.CDS.7779.
- ALCTT <-> 2-Oxo-3-hydroxyisovalerate in the cytosol. 2-Acetolactate methylmutase (EC 5.4.99.3), encoded by Annotation_Ak83.CDS.12854.
- 4a-Hydroxytetrahydrobiopterin <-> H2O + Dihydrobiopterin in the cytosol. 4a-hydroxytetrahydrobiopterin hydro-lyase (EC 4.2.1.96), encoded by Annotation_Ak83.CDS.14023.
- ATP + NH3 + Undecaprenyl-diphospho-N-acetylmuramoyl-(N-acetylglucosamine)-L-alanyl-D-glutamyl-L-lysyl-D-alanyl-D-alanine -> H+ + Phosphate + ADP + Undecaprenyl-diphospho-N-acetylmuramoyl-(N-acetylglucosamine)-L-alanyl-D-glutaminyl-L-lysyl-D-alanyl-D-alanine in the cytosol. Undecaprenyl-diphospho-N-acetylmuramoyl-(N-acetylglucosamine)- (EC 6.3.1.2), encoded by Annotation_Ak83.CDS.12359 or (Annotation_Ak83.CDS.7684 or Annotation_Ak83.CDS.7685 or Annotation_Ak83.CDS.7697 or Annotation_Ak83.CDS.7677).
- ATP + NH3 + Undecaprenyl-diphospho-N-acetylmuramoyl--N-acetylglucosamine-L-ala-D-glu-meso-2-6-diaminopimeloyl-D-ala-D-ala -> H+ + Phosphate + ADP + Undecaprenyl-diphospho-N-acetylmuramoyl-(N-acetylglucosamine)-L-alanyl-D-glutaminyl-meso-2,6-diaminopimeloyl-D-alanyl-D-alanine in the cytosol. Undecaprenyl-diphospho-N-acetylmuramoyl-(N-acetylglucosamine)- (EC 6.3.1.2), encoded by Annotation_Ak83.CDS.12359 or (Annotation_Ak83.CDS.7684 or Annotation_Ak83.CDS.7685 or Annotation_Ak83.CDS.7697 or Annotation_Ak83.CDS.7677).
- H2O + DKDI -> H+ + DKH in the cytosol. rxn03931 (EC 3.7.1.-), encoded by Annotation_Ak83.CDS.14492.
- ATP + DKH <-> ADP + DKHP in the cytosol. ATP:5-dehydro-2-deoxy-D-gluconate 6-phosphotransferase, encoded by Annotation_Ak83.CDS.14490 and Annotation_Ak83.CDS.14493.
- NADH + 2 O2 + 2 NO <-> NAD + H+ + 2 Nitrate in the cytosol. nitric oxide, NAD(P)H2:oxygen oxidoreductase (EC 1.14.12.17), encoded by Annotation_Ak83.CDS.8445.
- NADPH + 2 O2 + 2 NO <-> NADP + H+ + 2 Nitrate in the cytosol. nitric oxide, NADPH2:oxygen oxidoreductase (EC 1.14.12.17), encoded by Annotation_Ak83.CDS.8445.
- H2O + 5-Hydroxyisourate -> CO2 + (R)-Allantoin in the cytosol. rxn04132, encoded by (Annotation_Ak83.CDS.10031 or Annotation_Ak83.CDS.10395) or unknown gene.
- H2O + 5-Hydroxyisourate -> CO2 + Allantoin in the cytosol. rxn04133, encoded by unknown gene (can also be spontaneous).
- ATP + H2CO3 + AIR -> H+ + Phosphate + ADP + 5'-Phosphoribosyl-4-carboxy-5-aminoimidazole in the cytosol. NCAIR synthetase and NCAIR mutase, encoded by Annotation_Ak83.CDS.6640 and Annotation_Ak83.CDS.13649.
- CoA + H+ + ATP + fa1 -> PPi + AMP + fa1coa in the cytosol. FACOAL140(ISO) (EC 6.2.1.3), encoded by (Annotation_Ak83.CDS.11774 or Annotation_Ak83.CDS.10941 or Annotation_Ak83.CDS.11411 or Annotation_Ak83.CDS.12411) or (Annotation_Ak83.CDS.10657 or Annotation_Ak83.CDS.9022).
- CoA + H+ + ATP + fa4 -> PPi + AMP + fa4coa in the cytosol. FACOAL150(anteiso) (EC 6.2.1.3), encoded by (Annotation_Ak83.CDS.11774 or Annotation_Ak83.CDS.10941 or Annotation_Ak83.CDS.11411 or Annotation_Ak83.CDS.12411) or (Annotation_Ak83.CDS.10657 or Annotation_Ak83.CDS.9022).
- CoA + H+ + ATP + fa3 -> PPi + AMP + fa3coa in the cytosol. FACOAL150(ISO) (EC 6.2.1.3), encoded by (Annotation_Ak83.CDS.11774 or Annotation_Ak83.CDS.10941 or Annotation_Ak83.CDS.11411 or Annotation_Ak83.CDS.12411) or (Annotation_Ak83.CDS.10657 or Annotation_Ak83.CDS.9022).
- CoA + H+ + ATP + fa6 -> PPi + AMP + fa6coa in the cytosol. FACOAL160(ISO) (EC 6.2.1.3), encoded by (Annotation_Ak83.CDS.11774 or Annotation_Ak83.CDS.10941 or Annotation_Ak83.CDS.11411 or Annotation_Ak83.CDS.12411) or (Annotation_Ak83.CDS.10657 or Annotation_Ak83.CDS.9022).
- CoA + H+ + ATP + fa12 -> PPi + AMP + fa12coa in the cytosol. FACOAL170(anteiso) (EC 6.2.1.3), encoded by (Annotation_Ak83.CDS.11774 or Annotation_Ak83.CDS.10941 or Annotation_Ak83.CDS.11411 or Annotation_Ak83.CDS.12411) or (Annotation_Ak83.CDS.10657 or Annotation_Ak83.CDS.9022).
- CoA + H+ + ATP + fa11 -> PPi + AMP + fa11coa in the cytosol. FACOAL170(ISO) (EC 6.2.1.3), encoded by (Annotation_Ak83.CDS.11774 or Annotation_Ak83.CDS.10941 or Annotation_Ak83.CDS.11411 or Annotation_Ak83.CDS.12411) or (Annotation_Ak83.CDS.10657 or Annotation_Ak83.CDS.9022).
- NADH + H+ + 2-C-methyl-D-erythritol2-4-cyclodiphosphate -> NAD + H2O + 1-Hydroxy-2-methyl-2-butenyl 4-diphosphate in the cytosol. MECDPDH, encoded by Annotation_Ak83.CDS.14076.
- H2O [cytosol] + ATP [cytosol] + 2 Citrate [extracellular space] + fe3 [extracellular space] -> fe3 [cytosol] + H+ [cytosol] + Phosphate [cytosol] + ADP [cytosol] + 2 Citrate [cytosol]. iron (III) dicitrate transport via ABC system, encoded by Annotation_Ak83.CDS.9947.
- Citrate <-> Isocitrate in the cytosol. citrate hydro-lyase (EC 4.2.1.3), encoded by Annotation_Ak83.CDS.14035.
- NAD + H2O + Aminoacetaldehyde -> NADH + 2 H+ + Glycine in the cytosol. aldehyde dehydrogenase (aminoacetaldehyde, NAD), encoded by (Annotation_Ak83.CDS.8946 or Annotation_Ak83.CDS.7950) or (Annotation_Ak83.CDS.8088 or Annotation_Ak83.CDS.9067).
- NADP + H+ + Reducedferredoxin <-> NADPH + Oxidizedferredoxin in the cytosol. Ferredoxin:NADP+ oxidoreductase (EC 1.18.1.2), encoded by Annotation_Ak83.CDS.12092 or Annotation_Ak83.CDS.8934.
- Ubiquinone-8 + Glycolate <-> Glyoxalate + Ubiquinol-8 in the cytosol. Glycolate oxidase, encoded by Annotation_Ak83.CDS.4085 and Annotation_Ak83.CDS.11301 and Annotation_Ak83.CDS.11302.
- NAD + H2O + Glyoxalate <-> NADH + 2 H+ + Oxalate in the cytosol. aldehyde dehydrogenase (glyoxylate, NAD), encoded by (Annotation_Ak83.CDS.8946 or Annotation_Ak83.CDS.7950) or (Annotation_Ak83.CDS.8088 or Annotation_Ak83.CDS.9067).
- Glycolate + 2-Demethylmenaquinone 8 -> Glyoxalate + 2-Demethylmenaquinol 8 in the cytosol. Glycolate oxidase, encoded by Annotation_Ak83.CDS.4085 and Annotation_Ak83.CDS.11301 and Annotation_Ak83.CDS.11302.
- H2O + H+ + L-2-Lysophosphatidylethanolamine -> Glycerophosphoethanolamine + ocdca in the cytosol. Lysophospholipase L1 (2-acylglycerophosphoethanolamine, n-C18:0) (periplasm) (EC 3.1.1.5), encoded by Annotation_Ak83.CDS.13685 or Annotation_Ak83.CDS.12991.
- H2O + 2-tetradec-7-enoyl-sn-glycerol 3-phosphate -> tetradecenoate + H+ + Glycerol-3-phosphate in the cytosol. Lysophospholipase L2 (2-acylglycerophosphotidate, n-C14:1) (EC 3.1.1.5), encoded by Annotation_Ak83.CDS.13685 or Annotation_Ak83.CDS.12991.
- H2O + 2-Acyl-sn-glycero-3-phosphoethanolamine tetradec-7-enoyl -> tetradecenoate + H+ + Glycerophosphoethanolamine in the cytosol. Lysophospholipase L2 (2-acylglycerophosphoethanolamine, n-C14:1) (EC 3.1.1.5), encoded by Annotation_Ak83.CDS.13685 or Annotation_Ak83.CDS.12991.
- H2O + 2-Acyl-sn-glycero-3-phosphoglycerol tetradec-7-enoyl -> tetradecenoate + H+ + Glycerophosphoglycerol in the cytosol. Lysophospholipase L2 (2-acylglycerophosphoglycerol, n-C14:1) (EC 3.1.1.5), encoded by Annotation_Ak83.CDS.13685 or Annotation_Ak83.CDS.12991.
- NADH + H+ + 2-Demethylmenaquinone 8 -> NAD + 2-Demethylmenaquinol 8 in the cytosol. NADH dehydrogenase (demethylmenaquinone-8 & 0 protons) (EC 1.6.5.2, 1.6.5.3), encoded by Annotation_Ak83.CDS.12865 or Annotation_Ak83.CDS.10042.
- H2O + ATP + Sulfate + GTP <-> PPi + Phosphate + GDP + APS in the cytosol. Sulfate adenyltransferase, encoded by (Annotation_Ak83.CDS.11470 or Annotation_Ak83.CDS.10453) and (Annotation_Ak83.CDS.10452 or Annotation_Ak83.CDS.11469 or Annotation_Ak83.CDS.8903).
- trdrd + APS -> Sulfite + AMP + trdox in the cytosol. APSPTi (EC 1.8.4.10), encoded by Annotation_Ak83.CDS.11471 and Annotation_Ak83.CDS.11471.
- H2O + trdox + Peptide-L-methionine <-> trdrd + Peptide-L-methionine (R)-S-oxide in the cytosol. peptide-methionine:thioredoxin-disulfide S-oxidoreductase (EC 1.8.4.12), encoded by (Annotation_Ak83.CDS.11517 or Annotation_Ak83.CDS.10893 or Annotation_Ak83.CDS.8344) or (Annotation_Ak83.CDS.8840).
- trdrd + O-Acetyl-L-serine + H2S2O3 -> Acetate + Sulfite + trdox + L-Cysteine in the cytosol. cysteine synthase (Thiosulfate) (EC 2.5.1.47, 2.5.1.49), encoded by Annotation_Ak83.CDS.14479 or Annotation_Ak83.CDS.12337.
- H2O2 + trdrd -> 2 H2O + trdox in the cytosol. hydrogen peroxide reductase (thioredoxin) (EC 1.11.1.-), encoded by Annotation_Ak83.CDS.8229.
- GMP + dATP <-> dADP + GDP in the cytosol. guanylate kinase (GMP:dATP), encoded by Annotation_Ak83.CDS.11760 or Annotation_Ak83.CDS.10346.
- 2 H2O + Arabinan -> 3 L-Arabinose in the cytosol. alpha-N-arabinofuranosidase (EC 3.2.1.55), encoded by Annotation_Ak83.CDS.10144.
- H+ + AMP + Triphosphate <-> PPi + ADP in the cytosol. adenylate kinase (Inorganic triphosphate), encoded by Annotation_Ak83.CDS.11987.
- S-Adenosyl-L-methionine + 2-Demethylmenaquinone 8 -> H+ + S-Adenosyl-homocysteine + Menaquinone 8 in the cytosol. S-adenosylmethione:2-demethylmenaquinone methyltransferase, encoded by Annotation_Ak83.CDS.14504.
- S-Dihydroorotate + Menaquinone 8 -> Orotate + Menaquinol 8 in the cytosol. dihydroorotic acid (menaquinone-8) (EC 1.3.3.1), encoded by Annotation_Ak83.CDS.11011.
- Glycolate + Menaquinone 8 -> Glyoxalate + Menaquinol 8 in the cytosol. Glycolate oxidase, encoded by Annotation_Ak83.CDS.4085 and Annotation_Ak83.CDS.11301 and Annotation_Ak83.CDS.11302.
- NADH + H+ + Menaquinone 8 -> NAD + Menaquinol 8 in the cytosol. NADH dehydrogenase (menaquinone-8 & 0 protons) (EC 1.6.5.3), encoded by Annotation_Ak83.CDS.12865 or Annotation_Ak83.CDS.10042.
- 0.5 O2 + Precorrin 3A <-> Precorrin 3B in the cytosol. Precorrin 3A + Oxygen <=> Precorrin 3B, encoded by Annotation_Ak83.CDS.13786.
- O2 + 2-Octaprenyl-6-methoxyphenol -> H2O + 2-Octaprenyl-6-methoxy-1,4-benzoquinone in the cytosol. 2-octaprenyl-6-methoxyphenol hydroxylase, encoded by Annotation_Ak83.CDS.13992 or Annotation_Ak83.CDS.12394.
- H2O + gly-pro-L -> H+ + L-Proline + Glycine in the cytosol. aminopeptidase, encoded by Annotation_Ak83.CDS.14290 or Annotation_Ak83.CDS.8574 or Annotation_Ak83.CDS.11556 or (Annotation_Ak83.CDS.10069 or Annotation_Ak83.CDS.12450) or Annotation_Ak83.CDS.11768.
- H2O + Ala-Leu -> L-Alanine + L-Leucine in the cytosol. aminopeptidase (EC 3.4.13.18), encoded by Annotation_Ak83.CDS.14290 or Annotation_Ak83.CDS.8574 or Annotation_Ak83.CDS.11556 or (Annotation_Ak83.CDS.10069 or Annotation_Ak83.CDS.12450) or Annotation_Ak83.CDS.11768.
- 100 H2O + 121.91 ATP + 21.91 UTP + 28.09 GTP + 28.09 CTP -> RNA + 100 PPi + 100 H+ + 100 Phosphate + 100 ADP in the cytosol. RNA transcription, encoded by Annotation_Ak83.CDS.13215 and Annotation_Ak83.CDS.13167 and Annotation_Ak83.CDS.10898 and unknown gene and Annotation_Ak83.CDS.11990 and unknown gene and Annotation_Ak83.CDS.14050 and Annotation_Ak83.CDS.13576 and Annotation_Ak83.CDS.11958 and unknown gene and Annotation_Ak83.CDS.11683 and Annotation_Ak83.CDS.11957 and Annotation_Ak83.CDS.14375.
- 4.2 ATP + 228 L-Tyrosyl-tRNA(Tyr) + 1197 L-Alanyl-tRNA + 730 L-Arginyl-tRNA + 93 L-Cysteinyl-tRNA(Cys) + 843 Glycyl-tRNA(Gly) + 210 L-Histidyl-tRNA(His) + 546 L-Isoleucyl-tRNA(Ile) + 1015 L-Leucyl-tRNA + 319 L-Lysyl-tRNA + 213 L-Methionyl-tRNA + 393 L-Phenylalanyl-tRNA(Phe) + 501 L-Prolyl-tRNA(Pro) + 578 L-Seryl-tRNA(Ser) + 513 L-Threonyl-tRNA(Thr) + 138 L-Tryptophanyl-tRNA(Trp) + 755 L-Valyl-tRNA(Val) + 30 N-Formylmethionyl-tRNA + 529 L-Aspartyl-tRNA(Asp) + 582 L-Glutamyl-tRNA-Glu + 289 Gln-tRNA(Gln) + 263 Asn-tRNA(Asn) + 19930 GTP -> 228 tRNA(Tyr) + 1197 tRNA(Ala) + 730 tRNA(Arg) + 263 tRNA(Asn) + 529 tRNA(Asp) + 93 tRNA(Cys) + 289 tRNA(Gln) + 582 tRNA-Glu + 843 tRNA(Gly) + 210 tRNA(His) + 546 tRNA(Ile) + 1015 tRNA(Leu) + 319 tRNA(Lys) + 243 tRNA(Met) + 393 tRNA(Phe) + 501 tRNA(Pro) + 578 tRNA(Ser) + 513 tRNA(Thr) + 138 tRNA(Trp) + 755 tRNA(Val) + Protein + 9964 H2O + 19934.2 Phosphate + 4.2 ADP + 19930 GDP in the cytosol. protein synthesis reaction, encoded by Annotation_Ak83.CDS.14381 and Annotation_Ak83.CDS.14393 and Annotation_Ak83.CDS.14423 and Annotation_Ak83.CDS.14424 and Annotation_Ak83.CDS.14507 and unknown gene and Annotation_Ak83.CDS.11748 and Annotation_Ak83.CDS.11750 and Annotation_Ak83.CDS.11751 and Annotation_Ak83.CDS.11857 and Annotation_Ak83.CDS.11858 and Annotation_Ak83.CDS.11908 and Annotation_Ak83.CDS.11953 and Annotation_Ak83.CDS.11954 and Annotation_Ak83.CDS.4785 and Annotation_Ak83.CDS.11956 and Annotation_Ak83.CDS.11961 and Annotation_Ak83.CDS.11962 and Annotation_Ak83.CDS.11965 and Annotation_Ak83.CDS.11966 and Annotation_Ak83.CDS.11967 and Annotation_Ak83.CDS.11968 and Annotation_Ak83.CDS.11969 and Annotation_Ak83.CDS.11970 and Annotation_Ak83.CDS.11971 and Annotation_Ak83.CDS.11972 and Annotation_Ak83.CDS.11973 and Annotation_Ak83.CDS.11974 and Annotation_Ak83.CDS.11975 and Annotation_Ak83.CDS.11976 and Annotation_Ak83.CDS.11977 and Annotation_Ak83.CDS.11978 and Annotation_Ak83.CDS.11979 and Annotation_Ak83.CDS.11980 and Annotation_Ak83.CDS.11981 and Annotation_Ak83.CDS.11982 and Annotation_Ak83.CDS.11983 and Annotation_Ak83.CDS.11984 and Annotation_Ak83.CDS.11985 and Annotation_Ak83.CDS.11988 and Annotation_Ak83.CDS.11989 and Annotation_Ak83.CDS.11991 and Annotation_Ak83.CDS.12116 and Annotation_Ak83.CDS.12509 and Annotation_Ak83.CDS.12844 and Annotation_Ak83.CDS.13206 and Annotation_Ak83.CDS.13532 and Annotation_Ak83.CDS.13637 and Annotation_Ak83.CDS.13650 and Annotation_Ak83.CDS.13718 and Annotation_Ak83.CDS.13959 and Annotation_Ak83.CDS.13960 and Annotation_Ak83.CDS.14048 and Annotation_Ak83.CDS.14052 and Annotation_Ak83.CDS.14070 and unknown genes.
- H2O + Cystathionine -> Pyruvate + NH3 + Homocysteine in the cytosol. Cystathionine L-homocysteine-lyase (deaminating) (EC 4.4.1.8), encoded by Annotation_Ak83.CDS.12100.
- L-Serine + Homocysteine <-> H2O + Cystathionine in the cytosol. L-Serine hydro-lyase (adding homocysteine) (EC 4.2.1.22), encoded by Annotation_Ak83.CDS.7823.
- O2 + 2 2-Methylbutyryl-CoA -> 2 H2O + 2 Tiglyl-CoA in the cytosol. (S)-2-methylbutanoyl-CoA:oxygen 2,3-oxidoreductase (EC 1.3.99.2), encoded by Annotation_Ak83.CDS.8535 or Annotation_Ak83.CDS.13040 or Annotation_Ak83.CDS.7779.
- FADH2 + Tiglyl-CoA -> FAD + 2-Methylbutyryl-CoA in the cytosol. (S)-2-methylbutanoyl-CoA:acceptor 2,3-oxidoreductase (EC 1.3.99.12), encoded by Annotation_Ak83.CDS.9768.
- Holo-[carboxylase] + ATP + H2CO3 <-> H+ + Phosphate + ADP + Carboxybiotin-carboxyl-carrier protein in the cytosol. biotin-carboxyl-carrier-protein:carbon-dioxide ligase (ADP-forming) (EC 6.3.4.14), encoded by Annotation_Ak83.CDS.11931 and Annotation_Ak83.CDS.11932.
- Acetyl-CoA + Carboxybiotin-carboxyl-carrier protein -> Holo-[carboxylase] + Malonyl-CoA in the cytosol. Acetyl-CoA:carbon-dioxide ligase (ADP-forming) (EC 6.4.1.2), encoded by Annotation_Ak83.CDS.14171 and Annotation_Ak83.CDS.13546.